698957.3 (emmamglass/Gardnerella_Pangenome): Galactose metabolism
Organism: Gardnerella vaginalis 1500E
5 reactions and 8 genes.
The model file names no subsystems; reactions are grouped by the subsystem or pathway that their identifiers have in BiGG, VMH, KEGG or MetaCyc, so a group may be only a fragment of its pathway.
Identifiers like nao:Y958_30200 are KEGG genes, often of other species, which seem to stand in for this genome's matching genes.

- H2O → beta D-Galactose in the cytosol. Galactan Galactohydrolase (EC 3.2.1.145, 3.2.1.23), encoded by nao:Y958_30200 or arh:AHiyo8_44430 or bbf:BBB_0459.
- beta-Lactose + H2O ⇌ ALPHA-D-GLUCOSE + beta D-Galactose in the cytosol. Lactose galactohydrolase (EC 3.2.1.108), encoded by nao:Y958_30200 or bbf:BBB_0459.
- Sucrose + H2O ⇌ D-Fructose + ALPHA-D-GLUCOSE in the cytosol. Sucrose Alpha-Glucohydrolase (EC 3.2.1.10, 3.2.1.20, 3.2.1.26), encoded by gva:HMPREF0424_1332 or gwc:GWCH70_0704.
- UDP-glucose ⇌ UDP-galactose in the cytosol. 4-epimerase (EC 5.1.3.2), encoded by gva:HMPREF0424_1119.
- UDP-galactose ⇌ UDP-D-galacto-1,4-furanose in the cytosol. UDP-D-galactopyranose furanomutase (EC 5.4.99.9), encoded by gva:HMPREF0424_1179 or lacy:A4V08_23345.